Pathway: Taurine and hypotaurine metabolism - Bacillus amyloliquefaciens LL3
KEGG pathway bql00430
Organism: Bacillus amyloliquefaciens LL3 (Prokaryotes > Bacteria > Bacilli > Bacillus)
Genes are placed on KEGG's reference pathway by orthology. The organism may not use every step.
Class: Metabolism > Metabolism of other amino acids

[Phosphate acetyltransferase-acetate kinase pathway, acetyl-CoA => acetate (module M00579, complete in this genome)]
(1) Acetyl-CoA <=> Acetyl phosphate. Acetyl-CoA + Orthophosphate <=> CoA + Acetyl phosphate (R00230, EC 2.3.1.8). Catalysed by phosphate acetyltransferase: pta (LL3_03910).
(2) Acetyl phosphate <=> Acetate. ATP + Acetate <=> ADP + Acetyl phosphate (R00315, EC 2.7.2.1). Catalysed by acetate kinase: ackA (LL3_03025).

[Further reactions]
L-Glutamate => 2-Oxoglutarate. L-Glutamate + NAD+ + H2O <=> 2-Oxoglutarate + Ammonia + NADH + H+ (R00243, EC 1.4.1.2). Catalysed by glutamate dehydrogenase: gudB (LL3_02480), rocG (LL3_03925).
Taurine => 5-L-Glutamyl-taurine. (5-L-Glutamyl)-peptide + Taurine <=> Peptide + 5-L-Glutamyl-taurine (R01687, EC 2.3.2.2). Catalysed by gamma-glutamyltranspeptidase / glutathione hydrolase: ggt (LL3_02037), ywrD (LL3_03753).
Taurine + Pyruvate <=> Sulfoacetaldehyde + L-Alanine (R05652, EC 2.6.1.77). Catalysed by taurine-pyruvate aminotransferase: yhxA (LL3_01007).
L-Alanine <=> Pyruvate. L-Alanine + NAD+ + H2O <=> Pyruvate + Ammonia + NADH + H+ (R00396, EC 1.4.1.1). Catalysed by alanine dehydrogenase: ald (LL3_03262).

[Modules complete in this genome]
Phosphate acetyltransferase-acetate kinase pathway, acetyl-CoA => acetate (M00579)
